Glycerolipid metabolism in Clostridium botulinum A str Hall
Subsystem of EMBL GEMs Clostridium botulinum A str Hall, a genome-scale metabolic model of Clostridium botulinum A str Hall. It holds 3 reactions and 4 genes.
The model file names no subsystems; reactions are grouped by the subsystem or pathway that their identifiers have in BiGG, VMH, KEGG or MetaCyc, so a group may be only a fragment of its pathway.

1. Alcohol dehydrogenase  glycerol  NADP (ALCD19y), EC 1.1.1.72
   D-Glyceraldehyde + H+ + NADPH → Glycerol + NADP+  (cytosol)
   Genes: YP_001389094.1

2. Dihydroxyacetone kinase (DHAK), EC 2.7.1.29
   ATP + Dihydroxyacetone → ADP + Dihydroxyacetone phosphate + H+  (cytosol)
   Genes: YP_001386897.1 or YP_001389143.1

3. D-Glyceraldehyde dehydrogenase (GLYALDDr), EC 1.2.1.3
   D-Glyceraldehyde + H2O + NAD+ → (R)-Glycerate + 2 H+ + NADH  (cytosol)
   Genes: YP_001387018.1

Genes: YP_001389094.1, YP_001386897.1, YP_001389143.1, YP_001387018.1